# De Novo Triacylglycerol Biosynthesis TG(16:0/20:1(11Z)/22:0) (SMP0017855, PW018730)

Organism: Homo sapiens
Category: Metabolic

## Description
A triglyceride (TG, triacylglycerol, TAG, or triacylglyceride) is an ester derived from glycerol and three fatty acids. Triglycerides are the main constituents of body fat in humans and other animals, as well as vegetable fat. They are also present in the blood to enable the bidirectional transference of adipose fat and blood glucose from the liver, and are a major component of human skin oils. (Wikipedia) De novo biosynthesis of triglycerides is also known as the phosphatidic acid pathway, and it is mainly associated with the liver and adipose tissue. All membrane-localized enzymes are coloured dark green in the image. First, dihydroxyacetone phosphate (or glycerone phosphate) from glycolysis is used by the cytosolic enzyme glycerol-3-phosphate dehydrogenase [NAD(+)] to synthesize sn-glycerol 3-phosphate. Second, the mitochondrial outer membrane enzyme glycerol-3-phosphate acyltransferase esterifies an acyl-group to the sn-1 position of sn-glycerol 3-phosphate to form 1-acyl-sn-glycerol 3-phosphate (lysophosphatidic acid or LPA). The next three steps are localized to the endoplasmic reticulum membrane. The enzyme 1-acyl-sn-glycerol-3-phosphate acyltransferase converts LPA into phosphatidic acid (1,2-diacyl-sn-glycerol 3-phosphate) by esterifying an acyl-group to the sn-2 position of the glycerol backbone. Next, magnesium-dependent phosphatidate phosphatase catalyzes the conversion of phosphatidic acid into diacylglycerol. Last, the enzyme diacylglycerol O-acyltransferase synthesizes triacylglycerol from diacylglycerol and a fatty acyl-CoA.

## Reactions
1. NADH + Dihydroxyacetone phosphate + Hydrogen Ion => NAD + Glycerol 3-phosphate; catalysed by Glycerol-3-phosphate dehydrogenase [NAD(+)], cytoplasmic (GPD1)
2. Palmityl-CoA + Glycerol 3-phosphate => Coenzyme A + LPA(16:0/0:0); catalysed by Glycerol-3-phosphate acyltransferase 1, mitochondrial (GPAM)
3. Gondoyl-CoA + LPA(16:0/0:0) => Coenzyme A + PA(16:0/20:1(11Z)); catalysed by 1-acyl-sn-glycerol-3-phosphate acyltransferase alpha (AGPAT1)
4. Water + PA(16:0/20:1(11Z)) => DG(16:0/20:1(11Z)/0:0) + Phosphate; catalysed by Phosphatidate phosphatase LPIN1 (LPIN1)
5. DG(16:0/20:1(11Z)/0:0) + Docosanoyl-CoA => TG(16:0/20:1(11Z)/22:0) + Coenzyme A; catalysed by Diacylglycerol O-acyltransferase 1 (DGAT1)

## Linked pathways
Glycolysis via Dihydroxyacetone phosphate

## Proteins
Glycerol-3-phosphate acyltransferase 1, mitochondrial (GPAM, Q9HCL2); Glycerol-3-phosphate dehydrogenase [NAD(+)], cytoplasmic (GPD1, P21695); 1-acyl-sn-glycerol-3-phosphate acyltransferase alpha (AGPAT1, Q99943); Diacylglycerol O-acyltransferase 1 (DGAT1, O75907); Phosphatidate phosphatase LPIN1 (LPIN1, Q14693)

## Metabolites
Coenzyme A; DG(16:0/20:1(11Z)/0:0); Dihydroxyacetone phosphate; Docosanoyl-CoA; Glycerol 3-phosphate; Gondoyl-CoA; Hydrogen Ion; LPA(16:0/0:0); NAD; NADH; PA(16:0/20:1(11Z)); Palmityl-CoA; Phosphate; TG(16:0/20:1(11Z)/22:0); Water

## References
PMID 18238778, PMID 21873652, PMID 16214399, PMID 8944226, PMID 24549054, PMID 7772607, PMID 14702039, PMID 17974005